Path2Models BMID000000142345: Galactose metabolism
Organism: Helicobacter cinaedi (strain PAGU611)
3 reactions and 3 genes.
The model assigns no subsystems; reactions are grouped by the KEGG pathway of their KEGG reaction, so a group may be only a fragment of its pathway. Arrows are two-way because the pipeline did not curate directions.

- alpha-D-glucose 6-phosphate(2-) ⇌ alpha-D-glucose 1-phosphate(2-) in the intracellular. alpha-D-Glucose 1-phosphate 1,6-phosphomutase (EC 5.4.2.10, 5.4.2.2, 5.4.2.5, 5.4.2.6, 5.4.2.8), encoded by HCN_RS01585. KEGG R00959.
- H(+) + diphosphate(3-) + UDP-D-glucose(2-) ⇌ H(+) + UTP (3-) + alpha-D-glucose 1-phosphate(2-) in the intracellular. UTP:alpha-D-glucose-1-phosphate uridylyltransferase (EC 2.7.7.9), encoded by galU. KEGG R00289.
- UDP-D-glucose(2-) ⇌ UDP-alpha-D-galactose in the intracellular. UDP-glucose 4-epimerase (EC 5.1.3.2), encoded by galE. KEGG R00291.